KBase model GCF_001028705.1: Nicotinate and nicotinamide metabolism
Organism: Croceicoccus naphthovorans
11 reactions and 10 genes.
The model file names no subsystems; reactions are grouped by the subsystem or pathway that their identifiers have in BiGG, VMH, KEGG or MetaCyc, so a group may be only a fragment of its pathway.

- H2O + Nicotinamide ribonucleotide -> Phosphate + N-Ribosylnicotinamide in the cytosol. Nicotinamide ribonucleotide phosphohydrolase (EC 3.1.3.5), encoded by AB433_RS00240.
- NAD + NADPH <-> NADH + NADP in the cytosol. NADPH:NAD+ oxidoreductase (B-specific) (EC 1.6.1.1, 1.6.1.2, 1.6.1.3), encoded by (AB433_RS09640 and AB433_RS09635) or AB433_RS09630.
- ATP + NAD <-> NADP + ADP + H+ in the cytosol. ATP:NAD+ 2'-phosphotransferase (EC 2.7.1.23), encoded by AB433_RS06580.
- O2 + L-Aspartate -> H2O2 + H+ + Iminoaspartate in the cytosol. L-aspartate:oxygen oxidoreductase (EC 1.4.3.16), encoded by AB433_RS10160.
- Glycerone-phosphate + Iminoaspartate -> 2 H2O + Phosphate + Quinolinate in the cytosol. glycerone phosphate:iminosuccinate alkyltransferase (cyclizing) (EC 2.5.1.72), encoded by AB433_RS01990.
- H+ + PRPP + Quinolinate -> CO2 + PPi + Nicotinate ribonucleotide in the cytosol. Nicotinate-nucleotide:pyrophosphate phosphoribosyltransferase (carboxylating) (EC 2.4.2.19), encoded by AB433_RS15965.
- H2O + Nicotinate ribonucleotide -> Phosphate + Nicotinate D-ribonucleoside in the cytosol. Nicotinate D-ribonucleotide phosphohydrolase (EC 3.1.3.5), encoded by AB433_RS00240.
- ATP + Nicotinate ribonucleotide <-> PPi + Deamido-NAD in the cytosol. ATP:nicotinamide-nucleotide adenylyltransferase (EC 2.7.7.1, 2.7.7.18), encoded by AB433_RS16290.
- H2O + ATP + L-Glutamine + Deamido-NAD -> NAD + PPi + AMP + L-Glutamate + 2 H+ in the cytosol. Deamido-NAD+:L-glutamine amido-ligase (AMP-forming) (EC 6.3.5.1), encoded by AB433_RS14310.
- ATP + NH3 + Deamido-NAD -> NAD + PPi + AMP + 2 H+ in the cytosol. deamido-NAD+:ammonia ligase (AMP-forming) (EC 6.3.1.5, 6.3.5.1), encoded by AB433_RS14310.
- PRPP + Niacin -> PPi + Nicotinate ribonucleotide in the cytosol. Nicotinate D-ribonucleotide:diphosphate phosphoribosyltransferase (EC 2.4.2.11), no gene assigned.